AGORA2 Bacillus subtilis subsp subtilis str BAB 1: Phenylalanine metabolism
Organism: Bacillus subtilis subsp subtilis str BAB 1
11 reactions and 12 genes.

- D-Erythrose 4-phosphate + H2O + Phosphoenolpyruvate => 2-Dehydro-3-deoxy-D-arabino-heptonate 7-phosphate + phosphate in the cytosol. 3-deoxy-D-arabino-heptulosonate 7-phosphate synthetase (EC 4.1.2.15), encoded by I653_RS14025 and unknown genes. MetaNetX MNXR1486.
- 2-Dehydro-3-deoxy-D-arabino-heptonate 7-phosphate => 3-Dehydroquinate + phosphate in the cytosol. 3-dehydroquinate synthase (EC 4.2.3.4), encoded by I653_RS10770. MetaNetX MNXR1594.
- 3-Dehydroquinate => 3-Dehydroshikimate + H2O in the cytosol. 3-dehydroquinate dehydratase, irreversible (EC 4.2.1.10), encoded by I653_RS10955 or I653_RS11650. MetaNetX MNXR55233.
- 3-Dehydroshikimate + H+ + NADPH <=> NADP+ + Shikimate in the cytosol. shikimate dehydrogenase (EC 1.1.1.25), encoded by I653_RS12235. MetaNetX MNXR55917.
- ATP + Shikimate => ADP + H+ + Shikimate 5-phosphate in the cytosol. shikimate kinase (EC 2.7.1.71), encoded by I653_RS01745. MetaNetX MNXR4842.
- Phosphoenolpyruvate + Shikimate 5-phosphate <=> 5-O-(1-Carboxyvinyl)-3-phosphoshikimate + phosphate in the cytosol. 3-phosphoshikimate 1-carboxyvinyltransferase (EC 2.5.1.19), encoded by I653_RS10720. MetaNetX MNXR4464.
- 5-O-(1-Carboxyvinyl)-3-phosphoshikimate => chorismate + phosphate in the cytosol. chorismate synthase (EC 4.2.3.5), encoded by I653_RS10775. MetaNetX MNXR1160.
- chorismate => Prephenate in the cytosol. chorismate mutase (EC 5.4.99.5), encoded by I653_RS10765. MetaNetX MNXR1159.
- L-Arogenate + Oxaloacetate <=> L-aspartate + Prephenate in the cytosol. L-arogenate:2-oxoglutarate aminotransferase (EC 2.6.1.57), encoded by I653_RS05035 or I653_RS10730. MetaNetX MNXR8691.
- H+ + Prephenate => CO2 + H2O + keto-phenylpyruvate in the cytosol. prephenate dehydratase (EC 4.2.1.51), encoded by I653_RS13090. MetaNetX MNXR4404.
- 2-Oxoglutarate + L-phenylalanine <=> L-glutamate + keto-phenylpyruvate in the cytosol. Phenylalanine Transaminase (EC 2.6.1.1, 2.6.1.42, 2.6.1.5, 2.6.1.57, 2.6.1.58, 2.6.1.9), encoded by I653_RS05035 or (I653_RS10730 and I653_RS10730). Rhea 25155; KEGG R00694; MetaNetX MNXR102631.

Genes: I653_RS10765, I653_RS10775, I653_RS14025, I653_RS10770, I653_RS10955, I653_RS11650, I653_RS05035, I653_RS10730, I653_RS13090, I653_RS10720, I653_RS12235, I653_RS01745